AGORA2 Escherichia coli KTE127: Pyrimidine catabolism
Organism: Escherichia coli KTE127
16 reactions and 19 genes.

reaction | equation | compartment | EC | gene rule | PMID
2DOHMC5DPT: ATP:2-deoxy-5-hydroxymethylcytidine-5-diphosphate phosphotransferase | 2-Deoxy-5-hydroxymethylcytidine-5-diphosphate + ATP ⇌ 2-Deoxy-5-hydroxymethylcytidine-5-triphosphate + ADP | cytosol | - | WP_000963837.1 | -
CSND: Cytosine Deaminase | cytosine + H2O + H+ → Ammonium + uracil | cytosol | 3.5.4.1 | WP_001309292.1 or A1YE_RS18685 | -
PYNP2r: Pyrimidine-Nucleoside Phosphorylase (Uracil) | phosphate + Uridine ⇌ alpha-D-Ribose 1-phosphate + uracil | cytosol | 2.4.2.2, 2.4.2.3 | WP_000045180.1 or A1YE_RS23725 | -
DCTPAH: dCTP aminohydrolase (dUMP-forming) | dCTP + 2 H2O → dUMP + Ammonium + Diphosphate | cytosol | - | WP_000553553.1 or A1YE_RS08620 | -
NTD1: 5-Nucleotidase (dUMP) | dUMP + H2O → Deoxyuridine + phosphate | cytosol | 3.1.3.5, 3.1.3.89 | (A1YE_RS18010 or A1YE_RS22960) or A1YE_RS05805 | -
DHPM1: Dihydropyrimidinase (5, 6-Dihydrouracil) | 5,6-dihydrouracil + H2O → N-carbamoyl-beta-alaninate + H+ | cytosol | 3.5.2.2 | A1YE_RS21920 | -
DHPM2: Dihydropyrimidinase (Dihydrothymine) | 5,6-dihydrothymine + H2O → 3-Ureidoisobutyrate + H+ | cytosol | 3.5.2.2 | A1YE_RS21920 | -
DUTPDP: DUTP Diphosphatase | dUTP + H2O → dUMP + H+ + Diphosphate | cytosol | 3.6.1.-, 3.6.1.23, 3.6.1.9 | (A1YE_RS00675 or WP_000976070.1) or (WP_001305111.1 or A1YE_RS03640 or WP_001309379.1) | -
MCSNAH1r: 5-Methylcytosine aminohydrolase | 5-Methylcytosine + H2O + H+ → Ammonium + Thymine | cytosol | 3.5.4.1 | A1YE_RS18685 or WP_001309292.1 | -
TMDPP: Thymidine Phosphorylase | phosphate + Thymidine ⇌ 2-Deoxy-D-ribose 1-phosphate + Thymine | cytosol | 2.4.2.2, 2.4.2.4 | A1YE_RS20635 or WP_000477811.1 | -
NTD2: 5-Nucleotidase (UMP) | H2O + UMP → phosphate + Uridine | cytosol | 3.1.3.5 | A1YE_RS18010 or A1YE_RS22960 | -
NTD3: 5-Nucleotidase (dCMP) | dCMP + H2O → Deoxycytidine + phosphate | cytosol | 3.1.3.5, 3.1.3.89 | A1YE_RS18010 or A1YE_RS22960 | -
DCYTD: Deoxycytidine Deaminase | Deoxycytidine + H2O + H+ → Deoxyuridine + Ammonium | cytosol | 3.5.4.5 | (WP_000553553.1 or A1YE_RS08620) or A1YE_RS17765 | -
NTD4: 5-Nucleotidase (CMP) | CMP + H2O → Cytidine + phosphate | cytosol | 3.1.3.5, 3.1.3.91 | A1YE_RS18010 or A1YE_RS22960 | -
CYTD: Cytidine Deaminase | Cytidine + H2O + H+ → Ammonium + Uridine | cytosol | 3.5.4.5 | (A1YE_RS08620 or WP_000553553.1) or A1YE_RS17765 | -
NTD5: 5-Nucleotidase (dTMP) | dTMP + H2O → phosphate + Thymidine | cytosol | 3.1.3.35, 3.1.3.5, 3.1.3.89 | A1YE_RS22960 or A1YE_RS18010 | -

Genes: WP_000963837.1, WP_001309292.1, A1YE_RS18685, A1YE_RS08620, WP_000553553.1, A1YE_RS17765, A1YE_RS21920, A1YE_RS00675, WP_000976070.1, WP_001305111.1, A1YE_RS03640, WP_001309379.1, A1YE_RS18010, A1YE_RS22960, A1YE_RS05805, WP_000045180.1, A1YE_RS23725, A1YE_RS20635, WP_000477811.1